Transport, Inner Membrane in Streptomyces griseus subsp. griseus NBRC 13350
Subsystem of KBase model GCF_000010605.1, a genome-scale metabolic model of Streptomyces griseus subsp. griseus NBRC 13350. It holds 36 reactions and 46 genes.
The model file names no subsystems; reactions are grouped by the subsystem or pathway that their identifiers have in BiGG, VMH, KEGG or MetaCyc, so a group may be only a fragment of its pathway.

- Urea [extracellular space] <-> Urea [cytosol]. Urea transport via facilitate diffusion, encoded by SGR_RS04100.
- Phosphoenolpyruvate [cytosol] + GLUM [extracellular space] <-> Pyruvate [cytosol] + D-Glucosamine phosphate [cytosol]. D-glucosamine transport via PEP:Pyr PTS, encoded by SGR_RS30665.
- Phosphoenolpyruvate [cytosol] + D-Fructose [extracellular space] <-> Pyruvate [cytosol] + D-fructose-1-phosphate [cytosol]. D-fructose transport via PEP:Pyr PTS, encoded by SGR_RS34280 and SGR_RS30665.
- Phosphoenolpyruvate [cytosol] + D-Mannitol [extracellular space] <-> Pyruvate [cytosol] + D-mannitol-1-phosphate [cytosol]. mannitol transport via PEP:Pyr PTS, encoded by SGR_RS30665.
- Phosphoenolpyruvate [cytosol] + Maltose [extracellular space] <-> Pyruvate [cytosol] + maltose-6-phosphate [cytosol]. maltose transport via PEP:Pyr PTS, encoded by SGR_RS30665.
- Phosphoenolpyruvate [cytosol] + Sucrose [extracellular space] <-> Pyruvate [cytosol] + 6-Phosphosucrose [cytosol]. sucrose transport via PEP:Pyr PTS, encoded by SGR_RS30665.
- Phosphoenolpyruvate [cytosol] + Dulcose [extracellular space] <-> Pyruvate [cytosol] + Galactitol 1-phosphate [cytosol]. Galactitol transport via PEP:Pyr PTS, encoded by SGR_RS30665.
- Phosphoenolpyruvate [cytosol] + N-Acetyl-D-glucosamine [extracellular space] <-> Pyruvate [cytosol] + N-Acetyl-D-glucosamine 6-phosphate [cytosol]. N-Acetyl-D-glucosamine transport via PEP:Pyr PTS, encoded by SGR_RS23055 and SGR_RS23050 and SGR_RS30665.
- Phosphoenolpyruvate [cytosol] + Ursin [extracellular space] <-> Pyruvate [cytosol] + Arbutin-6P [cytosol]. arbutin transport via PEP:Pyr PTS, encoded by SGR_RS30665.
- Phosphoenolpyruvate [cytosol] + Sorbitol [extracellular space] <-> Pyruvate [cytosol] + Sorbitol 6-phosphate [cytosol]. D-sorbitol transport via PEP:Pyr PTS, encoded by SGR_RS30665.
- Phosphoenolpyruvate [cytosol] + D-Mannose [extracellular space] <-> Pyruvate [cytosol] + D-mannose-6-phosphate [cytosol]. D-mannose transport via PEP:Pyr PTS, encoded by SGR_RS30665.
- D-Glucose [extracellular space] + Phosphoenolpyruvate [cytosol] <-> Pyruvate [cytosol] + D-glucose-6-phosphate [cytosol]. D-glucose transport via PEP:Pyr PTS, encoded by SGR_RS30665.
- Phosphoenolpyruvate [cytosol] + TRHL [extracellular space] <-> Pyruvate [cytosol] + Trehalose 6-phosphate [cytosol]. trehalose transport via PEP:Pyr PTS, encoded by SGR_RS30665.
- H2O [cytosol] + ATP [cytosol] + L-Leucine [extracellular space] -> ADP [cytosol] + Phosphate [cytosol] + H+ [cytosol] + L-Leucine [cytosol]. nonpolar-amino-acid-transporting ATPase (EC 3.6.3.22), encoded by (SGR_RS27530 and SGR_RS05780) or (SGR_RS05765 and SGR_RS27540) or SGR_RS27535 or (SGR_RS27545 and SGR_RS05770) or (SGR_RS27550 and SGR_RS01180).
- L-Arginine [extracellular space] + Ornithine [cytosol] <-> L-Arginine [cytosol] + Ornithine [extracellular space]. arginine/ornithine antiporter, encoded by SGR_RS23385 and SGR_RS23870.
- H2O [cytosol] + ATP [cytosol] + L-Methionine [extracellular space] -> ADP [cytosol] + Phosphate [cytosol] + L-Methionine [cytosol] + H+ [cytosol]. nonpolar-amino-acid-transporting ATPase (EC 3.6.3.22), encoded by SGR_RS29835 and SGR_RS29840.
- H2O [cytosol] + ATP [cytosol] + ethanesulfonate [extracellular space] -> ADP [cytosol] + Phosphate [cytosol] + H+ [cytosol] + ethanesulfonate [cytosol]. ethanesulfonate transport via ABC system, encoded by SGR_RS31660 and SGR_RS31655 and SGR_RS04915 and SGR_RS31665 and SGR_RS04920 and SGR_RS04910.
- H2O [cytosol] + ATP [cytosol] + Taurine [extracellular space] -> ADP [cytosol] + Phosphate [cytosol] + H+ [cytosol] + Taurine [cytosol]. ATP phosphohydrolase (taurine-importing) (EC 3.6.3.36, 3.A.1.17.-), encoded by SGR_RS31660 and SGR_RS04915 and SGR_RS31655 and SGR_RS31665 and SGR_RS04920 and SGR_RS04910.
- H2O [cytosol] + ATP [cytosol] + Spermidine [extracellular space] -> ADP [cytosol] + Phosphate [cytosol] + H+ [cytosol] + Spermidine [cytosol]. spermidine transport via ABC system (EC 3.6.3.31), encoded by SGR_RS08995 and SGR_RS09005 and SGR_RS09000.
- H2O [cytosol] + ATP [cytosol] + D-Methionine [extracellular space] -> ADP [cytosol] + Phosphate [cytosol] + H+ [cytosol] + D-Methionine [cytosol]. D-methionine transport via ABC system (EC 7.4.2.j), encoded by SGR_RS29835 and SGR_RS29840.
- H2O [cytosol] + ATP [cytosol] + Putrescine [extracellular space] -> ADP [cytosol] + Phosphate [cytosol] + H+ [cytosol] + Putrescine [cytosol]. putrescine transport via ABC system (EC 3.6.3.31), encoded by SGR_RS08995 and SGR_RS09005 and SGR_RS09000.
- H2O [cytosol] + ATP [cytosol] + Amylotriose [extracellular space] -> ADP [cytosol] + Phosphate [cytosol] + H+ [cytosol] + Amylotriose [cytosol]. ATP phosphohydrolase (disaccharide-importing) (EC 3.6.3.18), encoded by SGR_RS03610 and SGR_RS26320 and SGR_RS26315 and SGR_RS26310.
- H2O [cytosol] + ATP [cytosol] + Maltose [extracellular space] -> ADP [cytosol] + Phosphate [cytosol] + H+ [cytosol] + Maltose [cytosol]. Maltose-ABC transport (EC 3.6.3.18, 3.6.3.19, 3.A.1.1.-), encoded by SGR_RS03610 and SGR_RS26320 and SGR_RS26315 and SGR_RS26310.
- H2O [cytosol] + ATP [cytosol] + Isethionate [extracellular space] -> ADP [cytosol] + Phosphate [cytosol] + H+ [cytosol] + Isethionate [cytosol]. Isethionate transport via ABC system, encoded by SGR_RS31660 and SGR_RS04915 and SGR_RS31655 and SGR_RS31665 and SGR_RS04920 and SGR_RS04910.
- H2O [cytosol] + ATP [cytosol] + butanesulfonate [extracellular space] -> ADP [cytosol] + Phosphate [cytosol] + H+ [cytosol] + butanesulfonate [cytosol]. butanesulfonate transport via ABC system, encoded by SGR_RS31660 and SGR_RS31655 and SGR_RS04915 and SGR_RS31665 and SGR_RS04920 and SGR_RS04910.
- H2O [cytosol] + ATP [cytosol] + BET [extracellular space] -> ADP [cytosol] + Phosphate [cytosol] + H+ [cytosol] + BET [cytosol]. Glycine betaine transport via ABC system (EC 3.A.1.12.-), encoded by SGR_RS05255 or (SGR_RS02400 and SGR_RS22925 and SGR_RS20335 and SGR_RS29390) or SGR_RS20350 or SGR_RS05255 or (SGR_RS02425 and SGR_RS20345).
- H2O [cytosol] + ATP [cytosol] + L-Proline [extracellular space] -> ADP [cytosol] + Phosphate [cytosol] + H+ [cytosol] + L-Proline [cytosol]. nonpolar-amino-acid-transporting ATPase (EC 3.6.3.22), encoded by (SGR_RS22925 and SGR_RS02400 and SGR_RS20335 and SGR_RS29390) or SGR_RS20350.
- H2O [cytosol] + ATP [cytosol] + D-Ribose [extracellular space] -> ADP [cytosol] + Phosphate [cytosol] + H+ [cytosol] + D-Ribose [cytosol]. monosaccharide-transporting ATPase (EC 3.6.3.17), encoded by SGR_RS05320 and SGR_RS33000 and SGR_RS00675 and SGR_RS33015 and SGR_RS05310.
- H2O [cytosol] + ATP [cytosol] + crotonobetaine [extracellular space] -> ADP [cytosol] + Phosphate [cytosol] + H+ [cytosol] + crotonobetaine [cytosol]. Crotono-betaine ABC transport, encoded by SGR_RS05255.
- H2O [cytosol] + ATP [cytosol] + Sulfoacetate [extracellular space] -> ADP [cytosol] + Phosphate [cytosol] + H+ [cytosol] + Sulfoacetate [cytosol]. sulfoacetate transport via ABC system, encoded by SGR_RS31660 and SGR_RS04915 and SGR_RS31655 and SGR_RS31665 and SGR_RS04920 and SGR_RS04910.
- H2O [cytosol] + ATP [cytosol] + Maltohexaose [extracellular space] -> ADP [cytosol] + Phosphate [cytosol] + H+ [cytosol] + Maltohexaose [cytosol]. maltohexaose transport via ABC system, encoded by SGR_RS26315 or (SGR_RS03610 and SGR_RS26320) or SGR_RS26310.
- H2O [cytosol] + ATP [cytosol] + L-Isoleucine [extracellular space] -> ADP [cytosol] + Phosphate [cytosol] + H+ [cytosol] + L-Isoleucine [cytosol]. nonpolar-amino-acid-transporting ATPase (EC 3.6.3.22), encoded by (SGR_RS27530 and SGR_RS05780) or (SGR_RS05765 and SGR_RS27540) or SGR_RS27535 or (SGR_RS27545 and SGR_RS05770).
- H2O [cytosol] + ATP [cytosol] + methanesulfonate [extracellular space] -> ADP [cytosol] + Phosphate [cytosol] + H+ [cytosol] + methanesulfonate [cytosol]. methanesulfonate transport via ABC system, encoded by SGR_RS31660 and SGR_RS31655 and SGR_RS04915 and SGR_RS31665 and SGR_RS04920 and SGR_RS04910.
- H2O [cytosol] + ATP [cytosol] + L-Valine [extracellular space] -> ADP [cytosol] + Phosphate [cytosol] + H+ [cytosol] + L-Valine [cytosol]. nonpolar-amino-acid-transporting ATPase (EC 3.6.3.22), encoded by (SGR_RS27530 and SGR_RS05780) or (SGR_RS05765 and SGR_RS27540) or SGR_RS27535 or (SGR_RS27545 and SGR_RS05770).
- H2O [cytosol] + ATP [cytosol] + Thiamin [extracellular space] -> ADP [cytosol] + Phosphate [cytosol] + H+ [cytosol] + Thiamin [cytosol]. thiamine transport via ABC system (EC 7.6.2.p), encoded by SGR_RS09110 and SGR_RS09105.
- Mn2+ [extracellular space] + H+ [extracellular space] -> Mn2+ [cytosol] + H+ [cytosol]. manganese transport in via proton symport (EC 2.A.55.-.-), no gene assigned.

Genes: SGR_RS04100, SGR_RS30665, SGR_RS34280, SGR_RS27530, SGR_RS05780, SGR_RS05765, SGR_RS27540, SGR_RS27535, SGR_RS27545, SGR_RS05770, SGR_RS27550, SGR_RS01180, SGR_RS23385, SGR_RS23870, SGR_RS29835, SGR_RS29840, SGR_RS31660, SGR_RS31655, SGR_RS04915, SGR_RS31665, SGR_RS04920, SGR_RS04910, SGR_RS08995, SGR_RS09005, SGR_RS09000, SGR_RS23055, SGR_RS23050, SGR_RS03610, SGR_RS26320, SGR_RS26315, SGR_RS26310, SGR_RS05255, SGR_RS02400, SGR_RS22925, SGR_RS20335, SGR_RS29390, SGR_RS20350, SGR_RS02425, SGR_RS20345, SGR_RS05320, SGR_RS33000, SGR_RS00675, SGR_RS33015, SGR_RS05310, SGR_RS09110, SGR_RS09105